filtered-Reactions.tbl (DriesClose/Validation-PaRMMoSaHN): mycolate biosynthesis
Organism: an organism or community that the file does not name
59 reactions and 8 genes.

- H+ + NADH + (2E)-Dodecenoyl-[acp] => NAD + Dodecanoyl-ACP in the cytosol. Dodecanoyl-[acyl-carrier protein]:malonyl-CoA C-acyltransferase(decarboxylating, oxoacyl- and enoyl-reducing) (EC 1.3.1.9), encoded by KDHFCO_02875 or KDHFCO_09475.
- H+ + Dodecanoyl-ACP + Malonyl-acyl-carrierprotein- => CO2 + 3-oxotetradecanoyl-acp + ACP in the cytosol. dodecanoyl-[acyl-carrier-protein]:malonyl-[acyl-carrier-protein] C-acyltransferase (decarboxylating) (EC 2.3.1.180), encoded by KDHFCO_09245 or KDHFCO_09265 or KDHFCO_09475.
- NADP + HMA <=> H+ + NADPH + 3-oxotetradecanoyl-acp in the cytosol. (3R)-3-Hydroxytetradecanoyl-[acyl-carrier-protein]:NADP+ oxidoreductase (EC 2.3.1.86), encoded by KDHFCO_09475.
- Acetyl-CoA + ACP <=> CoA + Acetyl-ACP in the cytosol. acetyl-CoA:[acyl-carrier-protein] S-acetyltransferase (EC 2.3.1.180), encoded by KDHFCO_09265 or KDHFCO_09475.
- H+ + Malonyl-acyl-carrierprotein- + Acetyl-ACP => CO2 + Acetoacetyl-ACP + ACP in the cytosol. Acyl-[acyl-carrier-protein]:malonyl-[acyl-carrier-protein] C-acyltransferase (decarboxylating) (EC 2.3.1.180), encoded by KDHFCO_09245 or KDHFCO_09265 or KDHFCO_09475.
- NADP + (R)-3-Hydroxybutanoyl-[acyl-carrier protein] <=> H+ + NADPH + Acetoacetyl-ACP in the cytosol. (3R)-3-Hydroxybutanoyl-[acyl-carrier protein]:NADP+ oxidoreductase (EC 2.3.1.86), encoded by KDHFCO_09475.
- Malonyl-CoA + ACP => CoA + Malonyl-acyl-carrierprotein- in the cytosol. Malonyl-CoA:[acyl-carrier-protein] S-malonyltransferase (EC 2.3.1.39), encoded by KDHFCO_09255 or KDHFCO_09475.
- H+ + Octanoyl-ACP + Malonyl-acyl-carrierprotein- => CO2 + 3-oxodecanoyl-acp + ACP in the cytosol. Octanoyl-[acyl-carrier protein]:malonyl-[acyl-carrier-protein] C-acyltransferase (decarboxylating) (EC 2.3.1.180), encoded by KDHFCO_09245 or KDHFCO_09265 or KDHFCO_09475.
- H+ + NADPH + 3-oxodecanoyl-acp => NADP + (R)-3-Hydroxydecanoyl-[acyl-carrier protein] in the cytosol. (3R)-3-Hydroxydecanoyl-[acyl-carrier-protein]:NADP+ oxidoreductase (EC 2.3.1.86), encoded by KDHFCO_09475.
- (R)-3-Hydroxydecanoyl-[acyl-carrier protein] <=> H2O + (2E)-Decenoyl-[acp] in the cytosol. (3R)-3-Hydroxybutanoyl-[acyl-carrier-protein] hydro-lyase (EC 4.2.1.59, 4.2.1.58, 4.2.1.60, 4.2.1.61), encoded by KDHFCO_02870 or KDHFCO_09235 or KDHFCO_09475.
- H+ + NADH + (2E)-Decenoyl-[acp] => NAD + Decanoyl-ACP in the cytosol. Decanoyl-[acyl-carrier protein]:malonyl-CoA C-acyltransferase(decarboxylating, oxoacyl- and enoyl-reducing) (EC 1.3.1.9), encoded by KDHFCO_02875 or KDHFCO_09475.
- H+ + Decanoyl-ACP + Malonyl-acyl-carrierprotein- => CO2 + 3-oxododecanoyl-acp + ACP in the cytosol. Decanoyl-[acyl-carrier protein]:malonyl-[acyl-carrier-protein] C-acyltransferase (decarboxylating) (EC 2.3.1.180), encoded by KDHFCO_09245 or KDHFCO_09265 or KDHFCO_09475.
- NADP + D-3-Hydroxydodecanoyl-[acp] <=> H+ + NADPH + 3-oxododecanoyl-acp in the cytosol. (3R)-3-Hydroxydodecanoyl-[acyl-carrier-protein]:NADP+ oxidoreductase (EC 2.3.1.86), encoded by KDHFCO_09475.
- H+ + Myristoyl-ACP + Malonyl-acyl-carrierprotein- => CO2 + 3-oxohexadecanoyl-acp + ACP in the cytosol. Tetradecanoyl-[acyl-carrier protein]:malonyl-[acyl-carrier-protein] C-acyltransferase (decarboxylating) (EC 2.3.1.180), encoded by KDHFCO_09245 or KDHFCO_09265 or KDHFCO_09475.
- NADP + R-3-hydroxypalmitoyl-acyl-carrierprotein- <=> H+ + NADPH + 3-oxohexadecanoyl-acp in the cytosol. (3R)-3-Hydroxypalmitoyl-[acyl-carrier-protein]:NADP+ oxidoreductase (EC 2.3.1.86), encoded by KDHFCO_09475.
- H+ + Butyryl-ACP + Malonyl-acyl-carrierprotein- => CO2 + 3-Oxohexanoyl-[acp] + ACP in the cytosol. butyryl-[acyl-carrier protein]:malonyl-[acyl-carrier-protein] C-acyltransferase (decarboxylating) (EC 2.3.1.180), encoded by KDHFCO_09245 or KDHFCO_09265 or KDHFCO_09475.
- NADP + D-3-Hydroxyhexanoyl-[acp] <=> H+ + NADPH + 3-Oxohexanoyl-[acp] in the cytosol. (3R)-3-Hydroxyhexanoyl-[acyl-carrier-protein]:NADP+ oxidoreductase (EC 2.3.1.86), encoded by KDHFCO_09475.
- H+ + Hexanoyl-ACP + Malonyl-acyl-carrierprotein- => CO2 + 3-oxooctanoyl-acp + ACP in the cytosol. hexanoyl-[acyl-carrier protein]:malonyl-[acyl-carrier-protein] C-acyltransferase (decarboxylating) (EC 2.3.1.180), encoded by KDHFCO_09245 or KDHFCO_09265 or KDHFCO_09475.
- NADP + (R)-3-Hydroxyoctanoyl-[acyl-carrier protein] <=> H+ + NADPH + 3-oxooctanoyl-acp in the cytosol. (3R)-3-Hydroxyoctanoyl-[acyl-carrier-protein]:NADP+ oxidoreductase (EC 2.3.1.86), encoded by KDHFCO_09475.
- H+ + Malonyl-acyl-carrierprotein- + cis-dec-3-enoyl-[acyl-carrier protein] => CO2 + ACP + 3-oxo-cis-dodec-5-enoyl-[acyl-carrier protein] in the cytosol. 3-oxoacyl-[acyl-carrier-protein] synthase (n-C12:1) (EC 2.3.1.179, 2.3.1.41), encoded by KDHFCO_09245.
- H+ + Malonyl-acyl-carrierprotein- + cis-dodec-5-enoyl-[acyl-carrier protein] => CO2 + ACP + 3-oxo-cis-myristol-7-eoyl-[acyl-carrier protein] in the cytosol. 3-oxoacyl-[acyl-carrier-protein] synthase (n-C14:1) (EC 2.3.1.179, 2.3.1.41), encoded by KDHFCO_09245.
- H+ + Malonyl-acyl-carrierprotein- + Tetradecenoyl-ACP => CO2 + ACP + 3-oxo-cis-palm-9-eoyl-[acyl-carrier protein] in the cytosol. 3-oxoacyl-[acyl-carrier-protein] synthase (n-C16:1) (EC 2.3.1.179, 2.3.1.41), encoded by KDHFCO_09245.
- H+ + Malonyl-acyl-carrierprotein- + Palmitoyl-ACP => CO2 + ACP + 3-Oxooctadecanoyl-[acyl-carrier protein] in the cytosol. 3-oxoacyl-[acyl-carrier-protein] synthase (n-C18:0) (EC 2.3.1.179, 2.3.1.41), encoded by KDHFCO_09245.
- H+ + Malonyl-acyl-carrierprotein- + Hexadecenoyl-ACP => CO2 + ACP + 3-oxo-cis-vacc-11-enoyl-[acyl-carrier protein] in the cytosol. 3-oxoacyl-[acyl-carrier-protein] synthase (n-C18:1) (EC 2.3.1.179, 2.3.1.41), encoded by KDHFCO_09245.
- 12 H+ + 8 NADPH + 4 Malonyl-acyl-carrierprotein- + Iso-C6:0 ACP => 4 H2O + 4 CO2 + 8 NADP + 4 ACP + Iso-C14:0 ACP in the cytosol. b-ketoacyl synthetase (Iso-C14:0) (EC 2.3.1.179, 2.3.1.41), encoded by KDHFCO_09245.
- 12 H+ + 8 NADPH + 4 Malonyl-acyl-carrierprotein- + Iso-C7:0 ACP => 4 H2O + 4 CO2 + 8 NADP + 4 ACP + iso-C15:0 ACP in the cytosol. b-ketoacyl synthetase (Iso-C15:0) (EC 2.3.1.179, 2.3.1.41), encoded by KDHFCO_09245.
- 15 H+ + 10 NADPH + 5 Malonyl-acyl-carrierprotein- + Fatty Acid (n-C5:0 ACP) => 5 H2O + 5 CO2 + 10 NADP + 5 ACP + pentadecanoyl-ACP (n-C15:0ACP) in the cytosol. b-ketoacyl synthetase (C15:0) (EC 2.3.1.179, 2.3.1.41), encoded by KDHFCO_09245.
- 15 H+ + 10 NADPH + 5 Malonyl-acyl-carrierprotein- + Iso-C6:0 ACP => 5 H2O + 5 CO2 + 10 NADP + 5 ACP + Iso-C16:0 ACP in the cytosol. b-ketoacyl synthetase (Iso-C16:0) (EC 2.3.1.179, 2.3.1.41), encoded by KDHFCO_09245.
- 18 H+ + 12 NADPH + 6 Malonyl-acyl-carrierprotein- + Fatty Acid (n-C5:0 ACP) => 6 H2O + 6 CO2 + 12 NADP + 6 ACP + heptadecanoyl-ACP (n-C17:0ACP) in the cytosol. b-ketoacyl synthetase (C17:0) (EC 2.3.1.179, 2.3.1.41), encoded by KDHFCO_09245.
- H+ + Malonyl-acyl-carrierprotein- => CO2 + Acetyl-ACP in the cytosol. MALONYL-ACPDECARBOX-RXN (EC 2.3.1.179, 2.3.1.41), encoded by KDHFCO_09245.
- (R)-3-Hydroxybutanoyl-[acyl-carrier protein] => H2O + But-2-enoyl-[acyl-carrier protein] in the cytosol. (3R)-3-Hydroxybutanoyl-[acyl-carrier-protein] hydro-lyase (EC 4.2.1.59, 4.2.1.58, 4.2.1.60, 4.2.1.61), encoded by KDHFCO_02870 or KDHFCO_09235.
- H+ + NADH + But-2-enoyl-[acyl-carrier protein] => NAD + Butyryl-ACP in the cytosol. Butyryl-[acyl-carrier protein]:malonyl-CoA C-acyltransferase(decarboxylating, oxoacyl- and enoyl-reducing) (EC 1.3.1.9), encoded by KDHFCO_02875 or KDHFCO_09475.
- (R)-3-Hydroxyacyl-[acyl-carrier protein] <=> H2O + But-2-enoyl-[acyl-carrier protein] in the cytosol. 3-hydroxyacyl-[acyl-carrier-protein] dehydratase (n-C4:0) (EC 4.2.1.59, 4.2.1.58, 4.2.1.60, 4.2.1.61), encoded by KDHFCO_02870 or KDHFCO_09235.
- D-3-Hydroxyhexanoyl-[acp] <=> H2O + (2E)-Hexenoyl-[acp] in the cytosol. (3R)-3-Hydroxybutanoyl-[acyl-carrier-protein] hydro-lyase (EC 4.2.1.59, 4.2.1.58, 4.2.1.60, 4.2.1.61), encoded by KDHFCO_02870 or KDHFCO_09235 or KDHFCO_09475.
- H+ + NADH + (2E)-Hexenoyl-[acp] => NAD + Hexanoyl-ACP in the cytosol. Hexanoyl-[acyl-carrier protein]:malonyl-CoA C-acyltransferase(decarboxylating, oxoacyl- and enoyl-reducing) (EC 1.3.1.9), encoded by KDHFCO_02875 or KDHFCO_09475.
- R-3-hydroxypalmitoyl-acyl-carrierprotein- <=> H2O + (2E)-Hexadecenoyl-[acp] in the cytosol. (3R)-3-Hydroxypalmitoyl-[acyl-carrier-protein] hydro-lyase (EC 4.2.1.59, 4.2.1.58, 4.2.1.60, 4.2.1.61), encoded by KDHFCO_02870 or KDHFCO_09235 or KDHFCO_09475.
- H+ + NADH + (2E)-Hexadecenoyl-[acp] => NAD + hexadecanoyl-acp in the cytosol. Hexadecanoyl-[acyl-carrier protein]:malonyl-CoA C-acyltransferase(decarboxylating, oxoacyl- and enoyl-reducing) (EC 1.3.1.9), encoded by KDHFCO_02875 or KDHFCO_09475.
- H+ + NADH + (2E)-Hexadecenoyl-[acp] => NAD + Palmitoyl-ACP in the cytosol. trans hexadecenoyl-[acp] reductase (EC 1.3.1.9), encoded by KDHFCO_02875.
- (R)-3-Hydroxyoctanoyl-[acyl-carrier protein] => H2O + (2E)-Octenoyl-[acp] in the cytosol. (3R)-3-Hydroxybutanoyl-[acyl-carrier-protein] hydro-lyase (EC 4.2.1.59, 4.2.1.58, 4.2.1.60, 4.2.1.61), encoded by KDHFCO_02870 or KDHFCO_09235 or KDHFCO_09475.
- H+ + NADH + (2E)-Octenoyl-[acp] => NAD + Octanoyl-ACP in the cytosol. Octanoyl-[acyl-carrier protein]:malonyl-CoA C-acyltransferase(decarboxylating, oxoacyl- and enoyl-reducing) (EC 1.3.1.9), encoded by KDHFCO_02875 or KDHFCO_09475.
- HMA <=> H2O + (2E)-Tetradecenoyl-[acp] in the cytosol. (3R)-3-Hydroxypalmitoyl-[acyl-carrier-protein] hydro-lyase (EC 4.2.1.59, 4.2.1.58, 4.2.1.60, 4.2.1.61), encoded by KDHFCO_02870 or KDHFCO_09235 or KDHFCO_09475.
- H+ + NADH + (2E)-Tetradecenoyl-[acp] => NAD + Myristoyl-ACP in the cytosol. Tetradecanoyl-[acyl-carrier protein]:malonyl-CoA C-acyltransferase(decarboxylating, oxoacyl- and enoyl-reducing) (EC 1.3.1.9), encoded by KDHFCO_02875 or KDHFCO_09475.
- H+ + NADH + trans-2,3-Dehydroacyl-[acyl-carrier protein] => NAD + Acyl-[acyl-carrier protein] in the cytosol. acyl-[acyl-carrier-protein]:NAD+ oxidoreductase (EC 1.3.1.9), encoded by KDHFCO_02875.
- S-Adenosyl-L-methionine + Phospholipid olefinic fatty acid => H+ + S-Adenosyl-homocysteine + Phospholipid cyclopropane fatty acid in the cytosol. S-Adenosyl-L-methionine:unsaturated-phospholipid methyltransferase (cyclizing) (EC 2.1.1.79), encoded by KDHFCO_11185.
- R-3-hydroxypalmitoyl-acyl-carrierprotein- <=> H2O + 2-Hexadecenoyl-[acyl-carrier protein] in the cytosol. (3R)-3-Hydroxypalmitoyl-[acyl-carrier protein] hydro-lyase (EC 4.2.1.59, 4.2.1.58, 4.2.1.60, 4.2.1.61), encoded by KDHFCO_02870 or KDHFCO_09235.
- H+ + NADH + (2E)-Octadecenoyl-[acp] => NAD + Stearoyl-[acyl-carrier protein] in the cytosol. rxn07579 (EC 1.3.1.9), encoded by KDHFCO_02875.
- (R)-3-hydroxy-cis-dodec-5-enoyl-[acyl-carrier protein] => H2O + trans-3-cis-5-dodecenoyl-[acyl-carrier protein] in the cytosol. 3-hydroxyacyl-[acyl-carrier-protein] dehydratase (n-C12:1) (EC 4.2.1.59, 4.2.1.58, 4.2.1.60, 4.2.1.61), encoded by KDHFCO_02870 or KDHFCO_09235.
- H+ + NADH + trans-3-cis-5-dodecenoyl-[acyl-carrier protein] <=> NAD + cis-dodec-5-enoyl-[acyl-carrier protein] in the cytosol. enoyl-[acyl-carrier-protein] reductase (NADH) (n-C12:1) (EC 1.3.1.9), encoded by KDHFCO_02875.
- (R)-3-hydroxy-cis-myristol-7-eoyl-[acyl-carrier protein] => H2O + trans-3-cis-7-myristoleoyl-[acyl-carrier protein] in the cytosol. 3-hydroxyacyl-[acyl-carrier-protein] dehydratase (n-C14:1) (EC 4.2.1.59, 4.2.1.58, 4.2.1.60, 4.2.1.61), encoded by KDHFCO_02870 or KDHFCO_09235.
- H+ + NADH + trans-3-cis-7-myristoleoyl-[acyl-carrier protein] <=> NAD + Tetradecenoyl-ACP in the cytosol. enoyl-[acyl-carrier-protein] reductase (NADH) (n-C14:1) (EC 1.3.1.9), encoded by KDHFCO_02875.
- (R)-3-hydroxy-cis-palm-9-eoyl-[acyl-carrier protein] => H2O + trans-3-cis-9-palmitoleoyl-[acyl-carrier protein] in the cytosol. 3-hydroxyacyl-[acyl-carrier-protein] dehydratase (n-C16:1) (EC 4.2.1.59, 4.2.1.58, 4.2.1.60, 4.2.1.61), encoded by KDHFCO_02870 or KDHFCO_09235.
- H+ + NADH + trans-3-cis-9-palmitoleoyl-[acyl-carrier protein] <=> NAD + Hexadecenoyl-ACP in the cytosol. enoyl-[acyl-carrier-protein] reductase (NADH) (n-C16:1) (EC 1.3.1.9), encoded by KDHFCO_02875.
- R-3-Hydroxyoctadecanoyl-acyl-carrierprotein- => H2O + trans-octadec-2-enoyl-[acyl-carrier protein] in the cytosol. 3-hydroxyacyl-[acyl-carrier-protein] dehydratase (n-C18:0) (EC 4.2.1.59, 4.2.1.58, 4.2.1.60, 4.2.1.61), encoded by KDHFCO_02870 or KDHFCO_09235.
- (R)-3-hydroxy-cis-vacc-11-enoyl-[acyl-carrier protein] => H2O + trans-3-cis-11-vacceoyl-[acyl-carrier protein] in the cytosol. 3-hydroxyacyl-[acyl-carrier-protein] dehydratase (n-C18:1) (EC 4.2.1.59, 4.2.1.58, 4.2.1.60, 4.2.1.61), encoded by KDHFCO_02870 or KDHFCO_09235.
- H+ + NADH + trans-3-cis-11-vacceoyl-[acyl-carrier protein] <=> NAD + Octadecenoyl-ACP in the cytosol. enoyl-[acyl-carrier-protein] reductase (NADH) (n-C18:1) (EC 1.3.1.9), encoded by KDHFCO_02875.
- 2 S-Adenosyl-L-methionine + phosphatidylethanolamine dihexadec-9enoyl => 3 H+ + 2 S-Adenosyl-homocysteine + cyclopropane phosphatidylethanolamine dihexadec-9,10-cyclo-anoyl in the cytosol. cyclopropane fatty acid synthase (Phosphatidylethanolamine, n-C16:0) (EC 2.1.1.79), encoded by KDHFCO_11185.
- 2 S-Adenosyl-L-methionine + Phosphatidylglycerol dihexadec-9-enoyl => 2 H+ + 2 S-Adenosyl-homocysteine + cyclopropane phosphatidylglycerol dihexadec-9,10-cyclo-anoyl in the cytosol. cyclopropane fatty acid synthase (Phosphatidylglycerol, n-C16:0) (EC 2.1.1.79), encoded by KDHFCO_11185.
- 2 S-Adenosyl-L-methionine + phosphatidylethanolamine dioctadec-11-enoyl => 3 H+ + 2 S-Adenosyl-homocysteine + cyclopropane phosphatidylethanolamine dioctadec-11,12-cyclo-anoyl in the cytosol. cyclopropane fatty acid synthase (Phosphatidylethanolamine, n-C18:0) (EC 2.1.1.79), encoded by KDHFCO_11185.
- 2 S-Adenosyl-L-methionine + Phosphatidylglycerol dioctadec-11-enoyl => 2 H+ + 2 S-Adenosyl-homocysteine + cyclopropane phosphatidylglycerol dioctadec-11,12-cyclo-anoyl in the cytosol. cyclopropane fatty acid synthase (Phosphatidylglycerol, n-C18:0) (EC 2.1.1.79), encoded by KDHFCO_11185.